A KEGG organism pathway
Organism: Streptomyces sp. S8 (Prokaryotes > Bacteria > Actinomycetota > Streptomyces)
Genes are placed on KEGG's reference pathway by orthology. The organism may not use every step.
Only part of this genome's gene assignments is listed here.

Reactions
- Fumarate <=> (S)-Malate. (S)-Malate <=> Fumarate + H2O (R01082, EC 4.2.1.2). Catalysed by fumarate hydratase, class II: aspA (A6E92_10155).
- 3-Phospho-D-glycerate <=> 3-Phospho-D-glyceroyl phosphate. ATP + 3-Phospho-D-glycerate <=> ADP + 3-Phospho-D-glyceroyl phosphate (R01512, EC 2.7.2.3). Catalysed by phosphoglycerate kinase: pgk (A6E92_25395).
- alpha-D-Glucose => alpha-D-Glucose 6-phosphate. ATP + alpha-D-Glucose <=> ADP + alpha-D-Glucose 6-phosphate (R01786, EC 2.7.1.2). Catalysed by glucokinase: A6E92_29480.
- D-Glucono-1,5-lactone 6-phosphate => 6-Phospho-D-gluconate. D-Glucono-1,5-lactone 6-phosphate + H2O <=> 6-Phospho-D-gluconate (R02035, EC 3.1.1.31). Catalysed by 6-phosphogluconolactonase: A6E92_25435.
- Acetyl phosphate <=> Acetyl-CoA. Acetyl-CoA + Orthophosphate <=> CoA + Acetyl phosphate (R00230, EC 2.3.1.8). Catalysed by phosphate acetyltransferase: A6E92_08330.
- Acetate => Acetyl-CoA. ATP + Acetate + CoA <=> AMP + Diphosphate + Acetyl-CoA (R00235, EC 6.2.1.1). Catalysed by acetyl-CoA synthetase: A6E92_17415.
- 3-Phospho-D-glycerate => 3-Phosphonooxypyruvate. 3-Phospho-D-glycerate + NAD+ <=> 3-Phosphonooxypyruvate + NADH + H+ (R01513, EC 1.1.1.95). Catalysed by D-3-phosphoglycerate dehydrogenase / 2-oxoglutarate reductase: A6E92_07830.
- (S)-Malate <=> Acetyl-CoA + Glyoxylate. (S)-Malate + CoA <=> Acetyl-CoA + H2O + Glyoxylate (R00472, EC 2.3.3.9). Catalysed by malate synthase: A6E92_04660.
- 2-Oxoglutarate => Succinyl-CoA. 2-Oxoglutarate + CoA + NAD+ <=> Succinyl-CoA + CO2 + NADH + H+ (R08549, EC 1.2.1.105). Catalysed by multifunctional 2-oxoglutarate metabolism enzyme: kgd (A6E92_08990).

Name of this pathway: Carbon metabolism - Streptomyces sp. S8
KEGG pathway strx01200
Class: Pathway map

Modules complete in this genome
- Citrate cycle, second carbon oxidation, 2-oxoglutarate => oxaloacetate (M00011)
- Glyoxylate cycle (M00012)
- Phosphate acetyltransferase-acetate kinase pathway, acetyl-CoA => acetate (M00579)
